phosphopantothenate biosynthesis II in Hyphomicrobium nitrativorans
Subsystem of Hyphomicrobium-nitrativorans (paromita98/RECONSTRUCTION-OF-GENOME-SCALE-METABOLIC-MODEL), a genome-scale metabolic model of Hyphomicrobium nitrativorans. It holds 3 reactions and 1 gene.

1. ATP:pantothenate 4'-phosphotransferase (rxn02128_c0), EC 2.7.1.33
   ATP + Pantetheine → H+ + ADP + Phosphopantetheine  (cytosol)
   Genes: NC_022997_1_424530_425453

2. ATP:pantothenate 4'-phosphotransferase (rxn03047_c0), EC 2.7.1.33
   ATP + N-Pantothenoylcysteine → H+ + ADP + (R)-4'-Phosphopantothenoyl-L-cysteine  (cytosol)
   Genes: NC_022997_1_424530_425453

3. ATP:pantothenate 4'-phosphotransferase (rxn12510_c0), EC 2.7.1.33
   ATP + PAN → H+ + ADP + 4-phosphopantothenate  (cytosol)
   Genes: NC_022997_1_424530_425453